EICOSANOID METABOLISM in an organism or community that the file does not name
Subsystem of IFFL_catalytic_stage2 (tkn-tub/bioelectrodynamics), a genome-scale metabolic model of an organism or community that the file does not name. It holds 52 reactions.
The model file names no subsystems; reactions are grouped by the subsystem or pathway that their identifiers have in BiGG, VMH, KEGG or MetaCyc, so a group may be only a fragment of its pathway.

reaction | equation | compartment | EC | gene rule | PMID
HMR 1315 | H2O + Thromboxane A2 <-> 9S,11,15S-Trihydroxy-Thromboxa-5Z,13E-Dien-1-Oic Acid | cytosol | - | - | -
HMR 1317 | 11-Dehydrothromboxane B2 + H+ + NADH <-> 9S,11,15S-Trihydroxy-Thromboxa-5Z,13E-Dien-1-Oic Acid + NAD+ | cytosol | 5.3.99.5 | - | -
Leukotriene C4 Carboxypeptidase | H2O + Leukotriene C4 <-> Glycine + Leukotriene F4 | cytosol | 2.3.2.2 | - | -
Leukotriene D4 Dipeptidase | H2O + Leukotriene D4 <-> Glycine + Leukotriene E4 | cytosol | 2.3.2.2 | - | -
Gamma-Glutamyltransferase | L-Glutamate + Leukotriene E4 <-> H2O + Leukotriene F4 | cytosol | 2.3.2.2 | - | -
Cytochrome P450 Leukotriene B4 | W-Hydroxyl Leukotriene B4 + NADPH + 1.5 Oxygen -> 2 H2O + W-Carboxy Leukotriene B4 + NADP+ | cytosol | - | - | -
Aldehyde Dehydrogenase (NAD+) | 20-Oxo-Leukotriene B4 + H2O + NAD+ <-> 2 H+ + W-Carboxy Leukotriene B4 + NADH | cytosol | 1.2.1.3 | - | -
Carbonyl Reductase (NADPH) | H+ + W-Carboxy Leukotriene B4 + NADPH <-> 20-COOH-10,11-Dihydro-Leukotriene B4 + NADP+ | cytosol | 1.1.1.184 | - | -
RE3437 | 10,11-Dihydro-20-Trihydroxy-Leukotriene B4 <-> 20-COOH-10,11-Dihydro-Leukotriene B4 + H2O + H+ | cytosol | 2.3.1.16 | - | -
RE1978 | Anandamide + H2O <-> Arachidonate + Ethanolamine | cytosol | - | - | -
Arachidonate 5-Lipoxygenase | Arachidonate + Oxygen -> 5(S)-Hydroperoxyeicosatetraenoic Acid | cytosol | 1.13.11.34 | - | -
Arachidonate 5-Lipoxygenase | 5(S)-Hydroperoxyeicosatetraenoic Acid -> H2O + Leukotriene A4 | cytosol | 1.13.11.34 | - | -
Leukotriene A-4 Hydrolase | H2O + Leukotriene A4 -> Leukotriene B4 | cytosol | 3.3.2.6 | - | -
Carbonyl Reductase (NADPH) | Leukotriene B4 + NAD+ <-> 12-Oxo-Leukotriene B4 + H+ + NADH | cytosol | 1.1.1.184 | - | -
RE3430 | 12-Oxo-Leukotriene B4 + H+ + NADH <-> 10,11-Dihydro-12-Oxo-Ltb4 + NAD+ | cytosol | 1.4.3.6 | - | -
Carbonyl Reductase (NADPH) | 10,11-Dihydro-12-Oxo-Ltb4 + H+ + NADPH <-> 10,11-Dihydro-Leukotriene B4 + NADP+ | cytosol | 1.1.1.184 | - | -
RE3431 | 10,11-Dihydro-Leukotriene B4 <-> 10,11-Dihydro-12-Epi-Leukotriene B4 | cytosol | 2.5.1.10 | - | -
Carbonyl Reductase (NADPH) | 10,11-Dihydro-12-Oxo-Ltb4 + H+ + NADPH <-> 10,11-Dihydro-12-Epi-Leukotriene B4 + NADP+ | cytosol | 1.1.1.184 | - | -
Leukotriene-B4 20-Monooxygenase | 10,11-Dihydro-12-Epi-Leukotriene B4 + H+ + NADPH + Oxygen -> 20-Oh-10,11-Dihydro-Leukotriene B4 + H2O + NADP+ | cytosol | 1.14.13.30 | - | -
Leukotriene-B4 20-Monooxygenase | 20-Oh-10,11-Dihydro-Leukotriene B4 + H+ + NADPH + Oxygen -> 10,11-Dihydro-20-Dihydroxy-Leukotriene B4 + H2O + NADP+ | cytosol | 1.14.13.30 | - | -
Leukotriene-B4 20-Monooxygenase | 10,11-Dihydro-20-Dihydroxy-Leukotriene B4 + H+ + NADPH + Oxygen -> 10,11-Dihydro-20-Trihydroxy-Leukotriene B4 + H2O + NADP+ | cytosol | 1.14.13.30 | - | -
Alcohol Dehydrogenase | W-Hydroxyl Leukotriene B4 + NAD+ <-> 20-Oxo-Leukotriene B4 + H+ + NADH | cytosol | 1.1.1.1 | - | -
Carbonyl Reductase (NADPH) | 6-Trans-Leukotriene B4 (5S,12R-Dihydroxy-6E,8E,10E,14Z-Eicosatetraenoic Acid) + NADP+ <-> 5-Oxo-6-Trans-Leukotriene B4 + H+ + NADPH | cytosol | 1.1.1.184 | - | -
Arachidonate 5-Lipoxygenase | Oxygen + Timnodonic Acid C20:5, N-3 -> 5-Hydroperoxy-Epa | cytosol | 1.13.11.34 | - | -
RE3486 | 5-Hydroperoxy-Epa <-> Leukotriene A5 + H2O | cytosol | 1.14.13.30 | - | -
Leukotriene-A4 Hydrolase | Leukotriene A5 + H2O <-> Leukotriene B5 | cytosol | 3.3.2.6 | - | -
RE3493 | 5-Hydroperoxy-Epa + 2 H+ <-> (+-)-5-Hydroxy-6E,8Z,11Z,14Z,17Z-Eicosapentaenoic Acid + H2O | cytosol | 1.3.3.6 | - | -
Prostaglandin-Endoperoxide Synthase | Oxygen + Timnodonic Acid C20:5, N-3 -> 15(S)-Hydroperoxy-Epe | cytosol | 1.14.99.1 | - | -
RE3490 | 15S-Hydroperoxyeicosatetraenoate <-> 15(S)-(15R)-15-Hydroxyeicosa-5Z,8Z,11Z,13E,17Z-Pentaenoate + H2O | cytosol | 3.1.2.2 | - | -
Prostaglandin-E Synthase | Prostaglandin H3 <-> Prostaglandin-E3 | cytosol | 5.3.99.3 | - | -
Formation of Thromboxane B2 | H2O + Thromboxane A2 <-> Thromboxane B2 | cytosol | - | - | -
NAD Dependent 11-Hydroxythromboxane B2 Dehydrogenase | NAD+ + Thromboxane B2 -> 11-Dehydrothromboxane B2 + H+ + NADH | cytosol | - | - | -
Carbonyl Reductase [NADPH] 1 | H+ + NADPH + Prostaglandin E2 -> NADP+ + Prostaglandin F2Alpha | cytosol | 1.1.1.197 | - | -
HMR 1325 | NAD+ + Prostaglandin F2Alpha -> H+ + NADH + Prostaglandin H2 | cytosol | 1.1.1.188 | - | -
Thromboxane-A Synthase | Prostaglandin H2 <-> Malonic Dialdehyde + (12S)-12-hydroxyheptadeca-5,8,10-trienoic acid (12S-HHT) + 2 H+ | cytosol | 5.3.99.5 | - | -
Prostaglandin-F Synthase | NADP+ + Prostaglandin F2Alpha <-> H+ + NADPH + Prostaglandin H2 | cytosol | 1.1.1.188 | - | -
(5Z, 13E)- (15S)-9Alpha, 11Alpha, 15-Trihydroxyprosta-5, 13-Dienoate:NADP+ 11-Oxidoreductase | H+ + NADPH + Prostaglandin D2 <-> NADP+ + Prostaglandin F2Alpha | cytosol | 1.1.1.188 | - | -
HMR 1318 | 6-Oxo-Prostaglandin F1Alpha <-> H2O + Prostaglandin I2 | cytosol | - | - | -
RE2958 | H2O + Prostaglandin I2 <-> 6-Oxo-Prostaglandin F1Alpha | cytosol | - | - | -
HMR 1321 | Prostaglandin-A2 + H2O <-> Prostaglandin E2 | cytosol | 4.2.1.- | - | -
RE2069 | Prostaglandin E2 <-> Prostaglandin-B2 + H2O | cytosol | - | - | -
Prostaglandin-A1 Delta-Isomerase | Prostaglandin-C2 <-> Prostaglandin-B2 | cytosol | 5.3.3.9 | - | -
RE2078 | Prostaglandin E2 <-> Prostaglandin-A2 + H2O | cytosol | - | - | -
RE3566 | Prostaglandin-A2 <-> Prostaglandin-C2 | cytosol | 1.13.11.31 | - | -
HMR 1332 | Prostaglandin J2 + H2O <-> Prostaglandin D2 | cytosol | 1.1.1.184, 1.1.1.189 | - | -
RE2079 | Prostaglandin D2 <-> Prostaglandin J2 + H2O | cytosol | - | - | -
HMR 1373 | Delta12-Prostaglandin J2 <-> Prostaglandin J2 | cytosol | - | - | -
RE2080 | Prostaglandin J2 <-> 15-Deoxy-Prostaglandin J2 + H2O | cytosol | - | - | -
RE3423 | Delta12-Prostaglandin J2 <-> 15-Deoxy-Prostaglandin J2 + H2O | cytosol | 1.4.3.6 | - | -
RE3421 | Prostaglandin J2 <-> Delta12-Prostaglandin J2 | cytosol | - | - | -
RE3524 | Prostaglandin D2 <-> Delta12-Prostaglandin J2 + H2O | cytosol | 3.3.2.6 | - | -
RE3422 | Prostaglandin D2 <-> 15-Deoxy-Pgd2 + H2O | cytosol | 1.4.3.6 | - | -